Primary bile acid biosynthesis in Ligilactobacillus salivarius
Subsystem of Lactobacillus salivarius strain 01M14315 (Tjmoutinho/Lactobacillus), a genome-scale metabolic model of Ligilactobacillus salivarius. It holds 8 reactions and 4 genes.
The model file names no subsystems; reactions are grouped by the subsystem or pathway that their identifiers have in BiGG, VMH, KEGG or MetaCyc, so a group may be only a fragment of its pathway.

reaction | equation | compartment | EC | gene rule | PMID
rxn02796_c: chenodeoxycholoyltaurine amidohydrolase | H2O + Taurochenodeoxycholate ⇌ Taurine + Chenodiol | cytosol | 3.5.1.24, 3.5.1.74 | 1624__SBML_DOTHSBML_DOT__peg_._1051 or 1624__SBML_DOTHSBML_DOT__peg_._664 | -
rxn02015_c: Taurocholate amidohydrolase | H2O + Taurocholate ⇌ Taurine + Cholate | cytosol | 3.5.1.24 | 1624__SBML_DOTHSBML_DOT__peg_._1051 or 1624__SBML_DOTHSBML_DOT__peg_._664 | -
rxn04068_c: Glycocholate amidohydrolase | H2O + Glycocholate ⇌ Glycine + Cholate | cytosol | 3.5.1.24 | 1624__SBML_DOTHSBML_DOT__peg_._1051 or 1624__SBML_DOTHSBML_DOT__peg_._664 | -
rxn02795_c: Glycochenodeoxycholate amidohydrolase | H2O + Glycochenodeoxycholate ⇌ Glycine + Chenodiol | cytosol | 3.5.1.24 | 1624__SBML_DOTHSBML_DOT__peg_._1051 or 1624__SBML_DOTHSBML_DOT__peg_._664 | -
rxn02639_c: 3alpha,7alpha,12alpha-trihydroxy-5beta-cholanoyl-CoA:propanoyl-CoA C-acyltransferase | Propionyl-CoA + Choloyl-CoA ⇌ CoA + 3alpha,7alpha,12alpha-Trihydroxy-5beta-24-oxocholestanoyl-CoA | cytosol | 2.3.1.176 | 1624__SBML_DOTHSBML_DOT__peg_._1048 | -
rxn03289_c: 3alpha,7alpha,12alpha,24-tetrahydroxy-5beta-cholestanoyl-CoA:NAD+ oxidoreductase | NAD + 3alpha,7alpha,12alpha,24-Tetrahydroxy-5beta-cholestanoyl-CoA ⇌ NADH + H+ + 3alpha,7alpha,12alpha-Trihydroxy-5beta-24-oxocholestanoyl-CoA | cytosol | 1.1.1.35 | 1624__SBML_DOTHSBML_DOT__peg_._1828 | -
rxn03287_c: 3alpha,7alpha,24-trihydroxy-5beta-cholestanoyl-CoA:NAD+ oxidoreductase | NAD + 3alpha,7alpha,24-Trihydroxy-5beta-cholestanoyl-CoA ⇌ NADH + H+ + 3alpha,7alpha-Dihydroxy-5beta-24-oxocholestanoyl-CoA | cytosol | 1.1.1.35 | 1624__SBML_DOTHSBML_DOT__peg_._1828 | -
rxn14138_c: Propanoyl-CoA:acetyl-CoA C-acyltransferase | Propionyl-CoA + Chenodeoxycholoyl-CoA ⇌ CoA + 3alpha,7alpha-Dihydroxy-5beta-24-oxocholestanoyl-CoA | cytosol | 2.3.1.176 | 1624__SBML_DOTHSBML_DOT__peg_._1048 | -

Genes: 1624__SBML_DOTHSBML_DOT__peg_._1051, 1624__SBML_DOTHSBML_DOT__peg_._664, 1624__SBML_DOTHSBML_DOT__peg_._1048, 1624__SBML_DOTHSBML_DOT__peg_._1828